Methylglyoxal Metabolism in an organism or community that the file does not name
Subsystem of E. coli iJR904 (bioasp/meneco-pp), a genome-scale metabolic model of an organism or community that the file does not name. It holds 5 reactions.
The model file names no subsystems; reactions are grouped by the subsystem or pathway that their identifiers have in BiGG, VMH, KEGG or MetaCyc, so a group may be only a fragment of its pathway.

1. Methylglyoxal synthase (MGSA), EC 4.2.3.3
   Dihydroxyacetone phosphate => Methylglyoxal + Phosphate  (cytosol)

2. D-Lactaldehyde:NAD+ 1-oxidoreductase (LALDO2x), EC 1.1.1.78, 1.1.1.79
   H+ + Methylglyoxal + NADH => lald-D + NAD+  (cytosol)

3. Lacaldehyde reductase (R-propane-1,2-diol forming) (LCARR), EC 1.1.1.77
   H+ + lald-D + NADH <=> NAD+ + (R)-Propane-1,2-diol  (cytosol)

4. Lactoylglutathione lyase (LGTHL), EC 4.4.1.5
   Reduced glutathione + Methylglyoxal => (R)-S-Lactoylglutathione  (cytosol)

5. Hydroxyacylglutathione hydrolase (GLYOX), EC 3.1.2.6
   H2O + (R)-S-Lactoylglutathione => Reduced glutathione + H+ + lac-D  (cytosol)